Cysteine Metabolism in Ruminococcus champanellensis 18P13 JCM 17042 type strain 18P13
Subsystem of EMBL GEMs Ruminococcus champanellensis 18P13 JCM 17042 type strain 18P13, a genome-scale metabolic model of Ruminococcus champanellensis 18P13 JCM 17042 type strain 18P13. It holds 11 reactions and 9 genes.
The model file names no subsystems; reactions are grouped by the subsystem or pathway that their identifiers have in BiGG, VMH, KEGG or MetaCyc, so a group may be only a fragment of its pathway.

1. Alanyl aminopeptidase (cys-gly), EC 3.4.13.18
   Cys-Gly + H2O → L-Cysteine + Glycine  (cytosol)
   Genes: nifS

2. Cysteine synthase  Thiosulfate, EC 2.5.1.47, 2.5.1.49, 4.2.99.8
   O-Acetyl-L-serine + Reduced thioredoxin + Thiosulfate ⇌ Acetate + L-Cysteine + H+ + Sulfite + Oxidized thioredoxin  (cytosol)
   Genes: RUM_RS10300

3. Cysteine desulfurase
   L-Cysteine → L-Alanine + Sulfur  (cytosol)
   Genes: nifS

4. Sulfate adenyltransferase, EC 2.7.7.4
   ATP + GTP + H2O + Sulfate → Adenosine 5'-phosphosulfate + GDP + Phosphate + Diphosphate  (cytosol)
   Genes: typA

5. Adenylyl-sulfate kinase, EC 2.7.1.25
   Adenosine 5'-phosphosulfate + ATP → ADP + H+ + 3'-Phosphoadenylyl sulfate  (cytosol)
   Genes: WP_081459986.1

6. Phosphoadenylyl-sulfate reductase (thioredoxin), EC 1.8.4.8
   3'-Phosphoadenylyl sulfate + Reduced thioredoxin → 2 H+ + Adenosine 3',5'-bisphosphate + Sulfite + Oxidized thioredoxin  (cytosol)
   Genes: RUM_RS03295

7. 3',5'-bisphosphate nucleotidase, EC 3.1.3.7
   H2O + Adenosine 3',5'-bisphosphate → AMP + Phosphate  (cytosol)
   Genes: surE

8. Serine O-acetyltransferase, EC 2.3.1.30
   Acetyl-CoA + L-Serine ⇌ O-Acetyl-L-serine + CoA  (cytosol)
   Genes: epsC

9. Cysteine synthase, EC 2.5.1.65
   O-Acetyl-L-serine + Hydrogen sulfide → Acetate + L-Cysteine + H+  (cytosol)
   Genes: cysK or RUM_RS10300 or WP_041326247.1

10. Cysteine synthase, EC 2.5.1.47, 2.5.1.65
   O-Acetyl-L-serine + Hydrogen sulfide → Acetate + L-Cysteine  (cytosol)
   Genes: RUM_RS10300

11. O-acetyl-L-serine sulfhydrylase, EC 2.5.1.47
   O-Acetyl-L-serine + Thiosulfate → Acetate + S-Sulfo-L-cysteine  (cytosol)
   Genes: RUM_RS10300